AGORA2 Providencia alcalifaciens PAL 1, a genome-scale metabolic model of Providencia alcalifaciens PAL 1: subsystems with one or two reactions
Reactions are grouped by the subsystem they have in other AGORA2 strains.

Benzoate degradation
- 2-Hydroxymuconate <-> 4-Oxalocrotonate in the cytoplasm. 4-oxalocrotonate tautomerase (EC 5.3.2.6), encoded by HMPREF1566_RS03695.
- CoA + 3-Oxoadipyl-CoA -> Acetyl-CoA + Succinyl-CoA in the cytoplasm. 3-oxoadipyl-CoA thiolase (EC 2.3.1.174), encoded by HMPREF1566_RS16585.

Aminobenzoate degradation
- 4-nitrophenyl phosphate(2-) + H2O -> H+ + phosphate + 4-Hydroxynitrobenzene, p-Nitrophenol in the cytoplasm. 4-Nitrophenyl phosphate phosphohydrolase (EC 3.1.3.1, 3.1.3.2, 3.1.3.41), encoded by HMPREF1566_RS07725.

Phosphonate and phosphinate metabolism
- (2-Aminoethyl)phosphonate + Pyruvate -> L-alanine + Phosphonoacetaldehyde in the cytoplasm. 2 aminoethylphosphonate pyruvate transaminase (EC 2.6.1.37), encoded by HMPREF1566_RS13400.

Transport, extracellular
- D-Alanyl-D-alanine [extracellular] <-> D-Alanyl-D-alanine [periplasm]. D-Alanyl-D-alanine diffusion extracellular to periplasm, no gene assigned.

Ascorbate and aldarate metabolism
- L-ascorbate-6-phosphate + H2O -> 3-keto-L-gulonate-6-phosphate + H+ in the cytoplasm. L-ascorbate 6-phosphate lactonase (EC 3.1.1.-), encoded by HMPREF1566_RS12635.
- 2,5-diketo-D-gluconate + H+ + NADPH <-> 5-Dehydro-D-gluconate + NADP+ in the cytoplasm. 2,5-diketo-D-gluconate reductase (NADPH), encoded by HMPREF1566_RS04570.

Galactose metabolism
- D-Glucose 1-phosphate + H+ + UTP <-> Diphosphate + UDPglucose in the cytoplasm. UTP-Glucose-1-Phosphate Uridylyltransferase (EC 2.7.7.9), encoded by HMPREF1566_RS03325.
- UDPglucose <-> UDP-D-galactose(2-) in the cytoplasm. UDPglucose 4-Epimerase (EC 5.1.3.2), encoded by HMPREF1566_RS12220.

Tetrahydrobiopterin metabolism
- GTP + H2O -> 7,8-dihydroneopterin 3-triphosphate(4-) + Formate + H+ in the cytoplasm. GTP Cyclohydrolase I (EC 3.5.4.16), encoded by HMPREF1566_RS09460.

Miscellaneous
- CO2 + H2O <-> H+ + Bicarbonate in the cytoplasm. Carboxylic Acid Dissociation (EC 4.2.1.1), encoded by HMPREF1566_RS18870 or HMPREF1566_RS06775.

Biosynthesis of siderophore group nonribosomal peptides
- H2O + Isochorismate -> 2,3-Dihydro-2,3-dihydroxybenzoate + Pyruvate in the cytoplasm. isochorismatase (EC 3.3.2.1), encoded by HMPREF1566_RS01865.

Squalene and cholesterol synthesis
- Isopentenyl diphosphate <-> Dimethylallyl diphosphate in the cytoplasm. Isopentenyl-Diphosphate D-Isomerase (EC 5.3.3.2), encoded by HMPREF1566_RS07665.

Aminophosphonate metabolism
- H2O + Phosphonoacetaldehyde -> Acetaldehyde + phosphate in the cytoplasm. phosphonoacetaldehyde hydrolase (EC 3.11.1.1), encoded by HMPREF1566_RS13395.

Histone phosphorylation
- H+ + Protein N-pros-phosphohistidine + L-Sorbose <-> Protein histidine + L-Sorbose 1-phosphate in the cytoplasm. Protein-N(pai)-phosphohistidine:sugar N(pai)-phosphotransferase, encoded by HMPREF1566_RS03075.
- galactitol + Protein N-pros-phosphohistidine -> Galactitol 1-phosphate + Protein histidine in the cytoplasm. Protein-N(pai)-phosphohistidine:sugar N(pai)-phosphotransferase, encoded by HMPREF1566_RS05940 or HMPREF1566_RS05935.

Lipoate metabolism
- ATP + Lipoate <-> lipoyl-AMP(1-) + Diphosphate in the cytoplasm. RE1944 (EC 2.3.1.65), encoded by HMPREF1566_RS05680.

Selenoamino acid metabolism
- ATP + H2O + Selenide -> AMP + phosphate + Selenophosphate in the cytoplasm. Selenophosphate Synthase (EC 2.7.9.3), encoded by HMPREF1566_RS03285.

Steroid metabolism
- estrone 3-sulfate(1-) + H2O -> Estrone cytosol + H+ + sulfate in the cytoplasm. Steryl-Sulfatase (EC 3.1.6.2), encoded by HMPREF1566_RS17540.

Drug metabolism
- 2 H+ [periplasm] + NADH [cytoplasm] + NADP+ [cytoplasm] -> 2 H+ [cytoplasm] + NAD+ [cytoplasm] + NADPH [cytoplasm]. NAD(P) transhydrogenase, periplasmatic (EC 1.6.1.1), no gene assigned.